# De Novo Triacylglycerol Biosynthesis TG(15:0/22:4(7Z,10Z,13Z,16Z)/18:1(11Z)) (SMP0017414, PW018289)

Organism: Homo sapiens
Category: Metabolic

## Summary
A triglyceride (TG, triacylglycerol, TAG, or triacylglyceride) is an ester derived from glycerol and three fatty acids. Triglycerides are the main constituents of body fat in humans and other animals, as well as vegetable fat. They are also present in the blood to enable the bidirectional transference of adipose fat and blood glucose from the liver, and are a major component of human skin oils. (Wikipedia) De novo biosynthesis of triglycerides is also known as the phosphatidic acid pathway, and it is mainly associated with the liver and adipose tissue. All membrane-localized enzymes are coloured dark green in the image. First, dihydroxyacetone phosphate (or glycerone phosphate) from glycolysis is used by the cytosolic enzyme glycerol-3-phosphate dehydrogenase [NAD(+)] to synthesize sn-glycerol 3-phosphate. Second, the mitochondrial outer membrane enzyme glycerol-3-phosphate acyltransferase esterifies an acyl-group to the sn-1 position of sn-glycerol 3-phosphate to form 1-acyl-sn-glycerol 3-phosphate (lysophosphatidic acid or LPA). The next three steps are localized to the endoplasmic reticulum membrane. The enzyme 1-acyl-sn-glycerol-3-phosphate acyltransferase converts LPA into phosphatidic acid (1,2-diacyl-sn-glycerol 3-phosphate) by esterifying an acyl-group to the sn-2 position of the glycerol backbone. Next, magnesium-dependent phosphatidate phosphatase catalyzes the conversion of phosphatidic acid into diacylglycerol. Last, the enzyme diacylglycerol O-acyltransferase synthesizes triacylglycerol from diacylglycerol and a fatty acyl-CoA.

## Steps
1. NADH + Dihydroxyacetone phosphate + Hydrogen Ion => NAD + Glycerol 3-phosphate; enzyme: Glycerol-3-phosphate dehydrogenase [NAD(+)], cytoplasmic (GPD1)
2. Pentadecanoyl-CoA + Glycerol 3-phosphate => Coenzyme A + LPA(15:0/0:0); enzyme: Glycerol-3-phosphate acyltransferase 1, mitochondrial (GPAM)
3. LPA(15:0/0:0) + Adrenoyl-CoA => Coenzyme A + PA(15:0/22:4(7Z,10Z,13Z,16Z)); enzyme: 1-acyl-sn-glycerol-3-phosphate acyltransferase alpha (AGPAT1)
4. PA(15:0/22:4(7Z,10Z,13Z,16Z)) + Water => DG(15:0/22:4(7Z,10Z,13Z,16Z)/0:0) + Phosphate; enzyme: Phosphatidate phosphatase LPIN1 (LPIN1)
5. DG(15:0/22:4(7Z,10Z,13Z,16Z)/0:0) + cis-Vaccenoyl-CoA => Coenzyme A + TG(15:0/22:4(7Z,10Z,13Z,16Z)/18:1(11Z)); enzyme: Diacylglycerol O-acyltransferase 1 (DGAT1)

## Linked pathways
Glycolysis via Dihydroxyacetone phosphate

## Proteins
Glycerol-3-phosphate acyltransferase 1, mitochondrial (GPAM, Q9HCL2); Glycerol-3-phosphate dehydrogenase [NAD(+)], cytoplasmic (GPD1, P21695); 1-acyl-sn-glycerol-3-phosphate acyltransferase alpha (AGPAT1, Q99943); Diacylglycerol O-acyltransferase 1 (DGAT1, O75907); Phosphatidate phosphatase LPIN1 (LPIN1, Q14693)

## Metabolites
Adrenoyl-CoA; Coenzyme A; DG(15:0/22:4(7Z,10Z,13Z,16Z)/0:0); Dihydroxyacetone phosphate; Glycerol 3-phosphate; Hydrogen Ion; LPA(15:0/0:0); NAD; NADH; PA(15:0/22:4(7Z,10Z,13Z,16Z)); Pentadecanoyl-CoA; Phosphate; TG(15:0/22:4(7Z,10Z,13Z,16Z)/18:1(11Z)); Water; cis-Vaccenoyl-CoA

## References
PMID 18238778, PMID 21873652, PMID 16214399, PMID 8944226, PMID 24549054, PMID 7772607, PMID 14702039, PMID 17974005